One subsystem of 299767.18 (emmamglass/ProbioticsAndWomensHealth), a genome-scale metabolic model of Enterobacter ludwigii: 27 reactions and 61 genes.
The model file names no subsystems; reactions are grouped by the subsystem or pathway that their identifiers have in BiGG, VMH, KEGG or MetaCyc, so a group may be only a fragment of its pathway.
The model names genes by KEGG entries, such as cko:CKO_04161. These are probably homologs, not this organism's own genes.

- L-Fucose ⇌ L-Fuculose in the cytosol. L-Fucose Aldose-Ketose-Isomerase (EC 5.3.1.25, 5.3.1.3), encoded by cko:CKO_04161 or kie:NCTC12125_04897.
- ATP + L-Fuculose ⇌ L-Fuculose1-phosphate + ADP + H+ in the cytosol. ATP:L-fuculose 1-phosphotransferase (EC 2.7.1.51), encoded by elg:BH714_10005.
- L-Fuculose1-phosphate ⇌ Glycerone-phosphate + L-Lactaldehyde in the cytosol. L-Fuculose-1-Phosphate Lactaldehyde-Lyase (EC 4.1.2.17), encoded by rpne:NCTC8284_00979 or elg:BH714_10020.
- L-Rhamnulose 1-phosphate ⇌ Glycerone-phosphate + L-Lactaldehyde in the cytosol. L-Rhamnulose-1-phosphate lactaldehyde-lyase (EC 4.1.2.19), encoded by eec:EcWSU1_04458.
- D-fructose-1-phosphate ⇌ Glycerone-phosphate + D-Glyceraldehyde in the cytosol. D-Fructose 1-phosphate D-glyceraldehyde-3-phosphate-lyase (EC 4.1.2.13), encoded by elg:BH714_19250 or ecln:ECNIH4_07840 or dov:DSCO28_33870 or eec:EcWSU1_03716 or elg:BH714_17135 or elg:BH714_17180.
- D-Glyceraldehyde + ATP ⇌ Glyceraldehyde3-phosphate + ADP + H+ in the cytosol. ATP:D-glyceraldehyde 3-phosphotransferase (EC 2.7.1.28), encoded by elg:BH714_19700.
- D-Mannose1-phosphate + GTP → GDP-mannose + PPi in the cytosol. Mannose-1-Phosphate Guanylyltransferase (EC 2.7.7.13), encoded by ful:C4N20_04100 or elg:BH714_10950.
- GDP-mannose → H2O + GDP-4-dehydro-D-rhamnose in the cytosol. GDP-D-mannose 4,6-dehydratase (EC 4.2.1.47), encoded by eec:EcWSU1_02976.
- GDP-4-dehydro-D-rhamnose + NADPH + H+ ⇌ GDP-L-fucose + NADP in the cytosol. GDP-L-fucose synthase (EC 1.1.1.271), encoded by eec:EcWSU1_02975.
- D-Mannitol + NAD ⇌ NADH + H+ + D-Fructose in the cytosol. D-Mannitol:NAD+ 2-oxidoreductase (EC 1.1.1.11, 1.1.1.124, 1.1.1.138), encoded by psts:E05_23030.
- D-Fructose + Protein N-pros-phosphohistidine ⇌ D-fructose-1-phosphate + Protein histidine in the cytosol. Protein-N(pai)-phosphohistidine:sugar N(pai)-phosphotransferase (EC 2.7.1.69), encoded by elg:BH714_17145 or dca:Desca_2700 or erh:ERH_0005 or elg:BH714_17140 or vvy:VVA1392 or eec:EcWSU1_00456 or ssa:SSA_0222 or elg:BH714_11435.
- ATP + D-fructose-1-phosphate ⇌ ADP + H+ + D-fructose-1,6-bisphosphate in the cytosol. Fructose-1-Phosphate Kinase (EC 2.7.1.56), encoded by enl:A3UG_15650.
- beta-D-Mannose + Protein N-pros-phosphohistidine ⇌ D-mannose-6-phosphate + Protein histidine in the cytosol. Protein-N(pai)-phosphohistidine:sugar N(pai)-phosphotransferase (EC 2.7.1.69), encoded by ecle:ECNIH2_13270 or lzh:D1B17_12095 or eec:EcWSU1_02742 or ecan:CWI88_18785 or elg:BH714_18130 or eec:EcWSU1_02741 or elg:BH714_18120.
- D-mannose-6-phosphate ⇌ 6-O-phosphonato-beta-D-fructofuranose in the cytosol. D-mannose-6-phosphate aldose-ketose-isomerase (EC 5.3.1.8), encoded by elg:BH714_06015 or elg:BH714_21415 or obt:OPIT5_14900.
- ATP + D-Fructose ⇌ 6-O-phosphonato-beta-D-fructofuranose + ADP + H+ in the cytosol. ATP:D-fructose 6-phosphotransferase (EC 2.7.1.1, 2.7.1.4), encoded by elg:BH714_17245 or eec:EcWSU1_00912 or elg:BH714_21375 or elg:BH714_07595.
- NAD + D-mannitol-1-phosphate ⇌ NADH + H+ + 6-O-phosphonato-beta-D-fructofuranose in the cytosol. D-Mannitol-1-Phosphate:Nad+ 5-Oxidoreductase (EC 1.1.1.140), encoded by elg:BH714_15855.
- D-Mannose1-phosphate ⇌ D-mannose-6-phosphate in the cytosol. D-Mannose 6-phosphate 1,6-phosphomutase (EC 5.4.2.8), encoded by elg:BH714_10945.
- D-Mannitol + Protein N-pros-phosphohistidine ⇌ 1-O-phosphonato-D-mannitol + Protein histidine in the cytosol. Protein-N(pai)-phosphohistidine:sugar N(pai)-phosphotransferase (EC 2.7.1.69), encoded by dat:HRM2_08670 or hau:Haur_1527 or eec:EcWSU1_00141.
- Sorbitol + Protein N-pros-phosphohistidine ⇌ D-mannitol-1-phosphate + Protein histidine in the cytosol. Protein-N(pai)-phosphohistidine:sugar N(pai)-phosphotransferase (EC 2.7.1.69), encoded by elg:BH714_22145 or eec:EcWSU1_03516 or eec:EcWSU1_03518.
- D-mannitol-1-phosphate + NAD ⇌ NADH + H+ + D-fructose-6-phosphate in the cytosol. D-sorbitol-6-phosphate:NAD 2-oxidoreductase (EC 1.1.1.140), encoded by eec:EcWSU1_03520.
- Sorbitol + NAD ⇌ NADH + H+ + D-Fructose in the cytosol. D-Glucitol:NAD+ 2-oxidoreductase (EC 1.1.1.124, 1.1.1.138, 1.1.1.14), encoded by lpil:LIP_2200.
- Levan + H2O ⇌ D-Fructose in the cytosol. beta-D-Fructan fructohydrolase (EC 3.2.1.80), encoded by marf:CJ739_2575.
- ALPHA-D-GLUCOSE ⇌ D-Fructose in the cytosol. alpha-D-Glucose aldose-ketose-isomerase (EC 5.3.1.5), encoded by eec:EcWSU1_00171.
- alpha-L-Rhamnose ⇌ L-Rhamnulose in the cytosol. L-Rhamnose ketol-isomerase (EC 5.3.1.14), encoded by elg:BH714_14745 or elg:BH714_22715.
- ATP + L-Rhamnulose ⇌ ADP + H+ + L-Rhamnulose 1-phosphate in the cytosol. ATP:L-rhamnulose 1-phosphotransferase (EC 2.7.1.5), encoded by elg:BH714_14740.
- 2-(alpha-D-Mannosyl)-3-phosphoglycerate + H2O → alpha-Mannosylglycerate + Phosphate in the cytosol. alpha-D-mannosyl-3-phosphoglycerate phosphohydrolase (EC 3.1.3.70), encoded by elg:BH714_10255.
- D-Allose 6-phosphate ⇌ Allulose 6-phosphate in the cytosol. D-Allose-6-Phosphate Aldose-Ketose-Isomerase (EC 5.3.1.-), encoded by sde:Sde_0612 or hor:Hore_17930 or dfg:B0537_15720 or pcay:FRD00_24375.

Subsystem: Fructose and mannose metabolism